Generated by homology with MetaCyc database (JunGeng/Microbiota-D3): reductive TCA cycle II
Organism: Eubacterium limosum
5 reactions and 13 genes.

- (S)-malate <-> fumarate + H2O in the system. fumarase;fumarate hydratase;fumarase C;fumarase A;fumarase B (EC 4.2.1.2), encoded by B2M23_RS15620.
- citrate <-> cis-aconitate + H2O in the system. citrate hydro-lyase;citrate dehydratase;citrate hydro-lyase (cis-aconitate-forming);aconitase;aconitate hydratase;Cytoplasmic aconitate hydratase, encoded by B2M23_RS07185.
- cis-aconitate + H2O <-> D-threo-isocitrate in the system. D-threo-isocitrate hydro-lyase (cis-aconitate-forming);aconitate hydratase;aconitase, encoded by B2M23_RS07185.
- 2-oxoglutarate + CoA + 2 Oxidized-ferredoxins <-> CO2 + H+ + 2 Reduced-ferredoxins + succinyl-CoA in the system. 2-oxoglutarate synthase;2-oxoglutarate:acceptor oxidoreductase;2-oxoglutarate:ferredoxin oxidoreductase (EC 1.2.7.3), encoded by B2M23_RS11670 or B2M23_RS11665 or B2M23_RS09100 or B2M23_RS09095.
- CoA + 2 Oxidized-ferredoxins + pyruvate <-> acetyl-CoA + CO2 + H+ + 2 Reduced-ferredoxins in the system. pyruvate synthase;pyruvate:ferredoxin oxidoreductase;pyruvate ferredoxin oxidoreductase;pyruvate-ferredoxin oxidoreductase (EC 1.2.7.1), encoded by B2M23_RS04440 or B2M23_RS04435 or B2M23_RS04425 or B2M23_RS11670 or B2M23_RS03535 or porA or B2M23_RS03550 or nifJ.